43770.575 (emmamglass/PATHGENN): Fructose and mannose metabolism
Organism: Corynebacterium striatum
12 reactions and 16 genes.
The model file names no subsystems; reactions are grouped by the subsystem or pathway that their identifiers have in BiGG, VMH, KEGG or MetaCyc, so a group may be only a fragment of its pathway.
The model names genes by KEGG entries, such as cgt:cgR_2694. These are probably homologs, not this organism's own genes.

reaction | equation | compartment | EC | gene rule | PMID
rxn33633_c: Mannose-1-Phosphate Guanylyltransferase | D-Mannose1-phosphate + GTP => GDP-mannose + PPi | cytosol | 2.7.7.13 | cgt:cgR_2694 or cstr:CBE89_10255 | -
rxn32754_c: D-Mannose 6-phosphate 1,6-phosphomutase | D-Mannose1-phosphate <=> D-mannose-6-phosphate | cytosol | 5.4.2.8 | csp:WM42_2196 or cstr:CBE89_10235 | -
rxn32684_c: D-mannose-6-phosphate aldose-ketose-isomerase | D-mannose-6-phosphate <=> 6-O-phosphonato-beta-D-fructofuranose | cytosol | 5.3.1.8 | ica:Intca_2512 or cstr:CBE89_10195 | -
rxn32658_c: ATP:D-fructose 6-phosphotransferase | ATP + D-Fructose <=> ADP + H+ + 6-O-phosphonato-beta-D-fructofuranose | cytosol | 2.7.1.1, 2.7.1.4 | cstr:CBE89_11615 | -
rxn15298_c: Diphosphate:Beta-D-Fructose-6-Phosphate 1-Phosphotransferase | PPi + 6-O-phosphonato-beta-D-fructofuranose <=> 1,6-di-O-phosphonato-beta-D-fructofuranose + Phosphate + H+ | cytosol | 2.7.1.90 | cstr:CBE89_07955 | -
rxn15351_c: Protein-N(pai)-phosphohistidine:sugar N(pai)-phosphotransferase | beta-D-Mannose + Protein N-pros-phosphohistidine <=> D-mannose-6-phosphate + Protein histidine | cytosol | 2.7.1.69 | lpq:AF91_15385 | -
rxn06348_c: Protein-N(pai)-phosphohistidine:sugar N(pai)-phosphotransferase | D-Fructose + Protein N-pros-phosphohistidine <=> D-fructose-1-phosphate + Protein histidine | cytosol | 2.7.1.69 | csp:WM42_0758 or cstr:CBE89_06000 | -
rxn30019_c: Fructose-1-Phosphate Kinase | ATP + D-fructose-1-phosphate <=> D-fructose-1,6-bisphosphate + ADP + H+ | cytosol | 2.7.1.56 | cstr:CBE89_06005 | -
rxn38459_c: D-Fructose 1-phosphate D-glyceraldehyde-3-phosphate-lyase | D-fructose-1-phosphate <=> Glycerone-phosphate + D-Glyceraldehyde | cytosol | 4.1.2.13 | cstr:CBE89_02465 | -
rxn06224_c: Protein-N(pai)-phosphohistidine:sugar N(pai)-phosphotransferase | D-Mannitol + Protein N-pros-phosphohistidine <=> 1-O-phosphonato-D-mannitol + Protein histidine | cytosol | 2.7.1.69 | dat:HRM2_08670 | -
rxn08113_c: D-Allose-6-Phosphate Aldose-Ketose-Isomerase | D-Allose 6-phosphate <=> Allulose 6-phosphate | cytosol | 5.3.1.- | cstr:CBE89_03850 | -
rxn15088_c: beta-D-Fructan fructohydrolase | Levan + H2O <=> D-Fructose | cytosol | 3.2.1.80 | marf:CJ739_2575 | -

Genes: csp:WM42_0758, cstr:CBE89_06000, cgt:cgR_2694, cstr:CBE89_10255, cstr:CBE89_06005, ica:Intca_2512, cstr:CBE89_10195, csp:WM42_2196, cstr:CBE89_10235, lpq:AF91_15385, dat:HRM2_08670, cstr:CBE89_11615, cstr:CBE89_03850, cstr:CBE89_07955, cstr:CBE89_02465, marf:CJ739_2575